One subsystem of phaeogem Ectocarpus sp6 SP, a genome-scale metabolic model of Ectocarpus: 3 reactions and 7 genes.

1. Protoporphyrin ferro-lyase
   protoheme + 2 H+ ⇌ protoporphyrin IX + Fe2+  (cytosol)
   Genes: (Ecto_sp6_S_contig25_7650_1) or (Ecto_sp6_S_contig4_11367_1)

2. Uroporphyrinogen-III carboxy-lyase
   uroporphyrinogen-III + 4 H+ → coproporphyrinogen III + 4 CO2  (cytosol)
   Genes: (Ecto_sp6_S_contig43_12217_1) or (Ecto_sp6_S_contig61_14930_1) or (Ecto_sp6_S_contig43_12220_1) or (Ecto_sp6_S_contig43_12204_1)

3. coproporphyrinogen-III:S-adenosyl-L-methionine
   2 S-adenosyl-L-methionine + coproporphyrinogen III → protoporphyrinogen IX + 2 CO2 + 2 L-methionine + 2 5'-deoxyadenosine  (cytosol)
   Genes: Ecto_sp6_S_contig120_2230_1

Subsystem: heme b biosynthesis II (oxygen-independent)